SRR9205625.asm1 (Gibbons-Lab/2021_microbiome_course_data): Pyrimidine catabolism
Organism: an organism or community that the file does not name
4 reactions and 2 genes.
The model file names no subsystems; reactions are grouped by the subsystem or pathway that their identifiers have in BiGG, VMH, KEGG or MetaCyc, so a group may be only a fragment of its pathway.

1. Dihydropyrimidinase (dihydrothymine), EC 3.5.2.2
   5,6-Dihydrothymine + H2O => 3-Ureidoisobutyrate + H+  (cytosol)
   Genes: k141_63_12
   Rhea 37335, 37336; MetaNetX MNXR97433

2. Beta-ureidopropionase (D-3-amino-isobutanoate forming)
   3-Ureidoisobutyrate + H2O + 2 H+ => D-3-Amino-isobutanoate + CO2 + Ammonium  (cytosol)
   MetaNetX MNXR96346

3. Dihydrouracil dehydrogenase (NADP), EC 1.3.1.2
   5,6-dihydrouracil + NADP+ <=> H+ + NADPH + Uracil  (cytosol)
   Genes: k141_63_8
   Rhea 18093, 18094; KEGG R00978; MetaNetX MNXR97814

4. Dihydrothymin dehydrogenase (NADP), EC 1.3.1.2
   5,6-Dihydrothymine + NADP+ <=> H+ + NADPH + Thymine  (cytosol)
   Genes: k141_63_8
   MetaNetX MNXR97815